# Cardiolipin Biosynthesis CL(i-12:0/i-15:0/18:2(9Z,11Z)/a-25:0)[rac] (SMP0401330)

Organism: Homo sapiens
Category: Metabolite Pathway / Metabolic

## Description
Cardiolipin (CL) is an important component of the inner mitochondrial membrane where it constitutes about 20% of the total lipid composition. It is essential for the optimal function of numerous enzymes that are involved in mitochondrial energy metabolism (Wikipedia). Cardiolipin biosynthesis occurs mainly in the mitochondria, but there also exists an alternative synthesis route for CDP-diacylglycerol that takes place in the endoplasmic reticulum. This second route may supplement this pathway. All membrane-localized enzymes are coloured dark green in the image. First, dihydroxyacetone phosphate (or glycerone phosphate) from glycolysis is used by the cytosolic enzyme glycerol-3-phosphate dehydrogenase [NAD(+)] to synthesize sn-glycerol 3-phosphate. Second, the mitochondrial outer membrane enzyme glycerol-3-phosphate acyltransferase esterifies an acyl-group to the sn-1 position of sn-glycerol 3-phosphate to form 1-acyl-sn-glycerol 3-phosphate (lysophosphatidic acid or LPA). Third, the enzyme 1-acyl-sn-glycerol-3-phosphate acyltransferase converts LPA into phosphatidic acid (PA or 1,2-diacyl-sn-glycerol 3-phosphate) by esterifying an acyl-group to the sn-2 position of the glycerol backbone. PA is then transferred to the inner mitochondrial membrane to continue cardiolipin synthesis. Fourth, magnesium-dependent phosphatidate cytidylyltransferase catalyzes the conversion of PA into CDP-diacylglycerol. Fifth, CDP-diacylglycerol--glycerol-3-phosphate 3-phosphatidyltransferase synthesizes phosphatidylglycerophosphate (PGP). Sixth, phosphatidylglycerophosphatase and protein-tyrosine phosphatase dephosphorylates PGP to form phosphatidylglycerol (PG). Last, cardiolipin synthase catalyzes the synthesis of cardiolipin by transferring a phosphatidyl group from a second CDP-diacylglycerol to PG. It requires a divalent metal cation cofactor.

## Reactions among these elements
1. Dihydroxyacetone phosphate + NADH => Glycerol 3-phosphate + NAD; catalyst: Glycerol-3-phosphate dehydrogenase [NAD(+)], cytoplasmic (GPD1)
2. Isododecanoyl-CoA + Glycerol 3-phosphate => Coenzyme A + LysoPA(i-12:0/0:0); catalyst: Glycerol-3-phosphate acyltransferase (GPAM)
3. LysoPA(i-12:0/0:0) + Isopentadecanoyl-CoA => PA(i-12:0/i-15:0) + Coenzyme A; catalyst: 1-Acyl-sn-glycerol-3-phosphate acyltransferase epsilon (AGPAT5)
4. Cytidine triphosphate + PA(i-12:0/i-15:0) => Pyrophosphate + CDP-DG(i-12:0/i-15:0); catalyst: Phosphatidate cytidylyltransferase 2 (CDS2)
5. CDP-DG(i-12:0/i-15:0) + Glycerol 3-phosphate => PGP(i-12:0/i-15:0) + Cytidine monophosphate; catalyst: CDP-diacylglycerol--glycerol-3-phosphate 3-phosphatidyltransferase, mitochondrial (PGS1)

## Proteins
Glycerol-3-phosphate dehydrogenase [NAD(+)], cytoplasmic (GPD1, P21695); 1-Acyl-sn-glycerol-3-phosphate acyltransferase epsilon (AGPAT5, Q9NUQ2); Phosphatidate cytidylyltransferase 2 (CDS2, O95674); CDP-diacylglycerol--glycerol-3-phosphate 3-phosphatidyltransferase, mitochondrial (PGS1, Q32NB8); Phosphatidylglycerophosphatase and protein-tyrosine phosphatase 1 (PTPMT1, Q8WUK0); Cardiolipin synthase (CRLS1, Q9UJA2); Glycerol-3-phosphate acyltransferase

## Genes in the diagram
GPAM

## Metabolites
CDP-DG(18:2(9Z,11Z)/a-25:0); CDP-DG(i-12:0/i-15:0); Coenzyme A; Cytidine monophosphate; Cytidine triphosphate; Dihydroxyacetone phosphate; Glycerol 3-phosphate; Hydrogen Ion; Isododecanoyl-CoA; Isopentadecanoyl-CoA; LysoPA(i-12:0/0:0); NAD; NADH; PA(i-12:0/i-15:0); PG(16:0/16:0); PGP(i-12:0/i-15:0); Phosphate; Pyrophosphate; Water

## References
PMID 16678169, PMID 21173190, PMID 22409430, PMID 16460752, PMID 24549054, PMID 7772607, PMID 14702039, PMID 17974005